Pathway: Terpenoid backbone biosynthesis - Paenibacillus sp. CAA11
KEGG pathway pacl00900
Organism: Paenibacillus sp. CAA11 (Prokaryotes > Bacteria > Bacilli > Paenibacillus)
Projected from a reference pathway through KEGG orthologs, so not all of it need apply to this organism.
Only part of this genome's gene assignments is listed here.
Class: Metabolism > Metabolism of terpenoids and polyketides

C10-C20 isoprenoid biosynthesis, bacteria (module M00364, partly present)
(1) Dimethylallyl diphosphate + Isopentenyl diphosphate => Geranyl diphosphate. Dimethylallyl diphosphate + Isopentenyl diphosphate <=> Diphosphate + Geranyl diphosphate (R01658, EC 2.5.1.1). Catalysed by geranylgeranyl diphosphate synthase, type II: DCC85_13230.
(2) Geranyl diphosphate + Isopentenyl diphosphate => trans,trans-Farnesyl diphosphate. Geranyl diphosphate + Isopentenyl diphosphate <=> Diphosphate + trans,trans-Farnesyl diphosphate (R02003, EC 2.5.1.10). Catalysed by geranylgeranyl diphosphate synthase, type II: DCC85_13230.
(3) trans,trans-Farnesyl diphosphate + Isopentenyl diphosphate => Geranylgeranyl diphosphate. trans,trans-Farnesyl diphosphate + Isopentenyl diphosphate <=> Diphosphate + Geranylgeranyl diphosphate (R02061, EC 2.5.1.29). Catalysed by geranylgeranyl diphosphate synthase, type II: DCC85_13230.

Further reactions
- Acetyl-CoA <=> Acetoacetyl-CoA. 2 Acetyl-CoA <=> CoA + Acetoacetyl-CoA (R00238, EC 2.3.1.9). Catalysed by acetyl-CoA C-acetyltransferase: DCC85_15270.
- 2-C-Methyl-D-erythritol 4-phosphate => 4-(Cytidine 5'-diphospho)-2-C-methyl-D-erythritol. 2-C-Methyl-D-erythritol 4-phosphate + CTP <=> 4-(Cytidine 5'-diphospho)-2-C-methyl-D-erythritol + Diphosphate (R05633, EC 2.7.7.60). Catalysed by 2-C-methyl-D-erythritol 4-phosphate cytidylyltransferase: ispD (DCC85_19655).
- trans,trans-Farnesyl diphosphate => di-trans,poly-cis-Undecaprenyl diphosphate. trans,trans-Farnesyl diphosphate + 8 Isopentenyl diphosphate <=> di-trans,poly-cis-Undecaprenyl diphosphate + 8 Diphosphate (R06447, EC 2.5.1.31). Catalysed by undecaprenyl diphosphate synthase: DCC85_08925.

Modules complete in this genome
- C5 isoprenoid biosynthesis, non-mevalonate pathway (M00096)
